Generated by homology with MetaCyc database (JunGeng/Microbiota-D3): sucrose biosynthesis II
Organism: an organism or community that the file does not name
3 reactions and 4 genes.

reaction | equation | compartment | EC | gene rule | PMID
GLUCOKIN-RXN: glucokinase;alpha-D-glucopyranose 6-kinase;ATP:D-glucose 6-phosphotransferase;hexokinase | ATP + D-Glucose -> ADP + D-glucose-6-phosphate + H+ | system | 2.7.1.1, 2.7.1.2 | WP_004843625.1 or WP_024854381.1 | -
PHOSPHOGLUCMUT-RXN: phosphoglucomutase;alpha-phosphoglucomutase | alpha-D-glucopyranose 1-phosphate <-> D-glucose-6-phosphate | system | 5.4.2.2 | WP_024853845.1 | -
PGLUCISOM-RXN: phosphohexose isomerase;phosphoglucose isomerase;glucose-6-phosphate isomerase;Glucose-6-phosphate isomerase;glucose 6-phosphate isomerase | D-glucose-6-phosphate <-> beta-D-fructofuranose 6-phosphate | system | 5.3.1.9 | WP_024853777.1 | -